Pantothenate and CoA biosynthesis in Lacticaseibacillus paracasei
Subsystem of Lactobacillus paracasei strain Lpc-37 (Tjmoutinho/Lactobacillus), a genome-scale metabolic model of Lacticaseibacillus paracasei. It holds 11 reactions and 7 genes.
The model file names no subsystems; reactions are grouped by the subsystem or pathway that their identifiers have in BiGG, VMH, KEGG or MetaCyc, so a group may be only a fragment of its pathway.

1. CoA:apo-[acyl-carrier-protein] pantetheinephosphotransferase, EC 2.7.8.-, 2.7.8.7
   CoA + apo-ACP <=> Adenosine 3-5-bisphosphate + ACP  (cytosol)
   Genes: 1597_._137_._peg_._1217

2. ATP:pantothenate 4'-phosphotransferase, EC 2.7.1.33
   ATP + PAN <=> ADP + H+ + 4-phosphopantothenate  (cytosol)
   Genes: 1597_._137_._peg_._822 or 1597_._137_._peg_._822

3. (R)-4'-Phosphopantothenate:L-cysteine ligase, EC 6.3.2.5
   CTP + L-Cysteine + 4-phosphopantothenate => PPi + CMP + 2 H+ + (R)-4'-Phosphopantothenoyl-L-cysteine  (cytosol)
   Genes: 1597_._137_._peg_._526

4. ATP:pantothenate 4'-phosphotransferase, EC 2.7.1.33
   ATP + N-Pantothenoylcysteine <=> ADP + H+ + (R)-4'-Phosphopantothenoyl-L-cysteine  (cytosol)
   Genes: 1597_._137_._peg_._822

5. N-[(R)-4'-Phosphopantothenoyl]-L-cysteine carboxy-lyase, EC 4.1.1.36
   H+ + (R)-4'-Phosphopantothenoyl-L-cysteine => CO2 + Phosphopantetheine  (cytosol)
   Genes: 1597_._137_._peg_._526 and 1597_._137_._peg_._526

6. ATP:pantetheine-4'-phosphate adenylyltransferase, EC 2.7.7.3
   ATP + Phosphopantetheine <=> PPi + Dephospho-CoA  (cytosol)
   Genes: 1597_._137_._peg_._206

7. ATP:dephospho-CoA 3'-phosphotransferase, EC 2.7.1.24
   ATP + Dephospho-CoA => ADP + CoA + H+  (cytosol)
   Genes: 1597_._137_._peg_._605

8. ATP:pantothenate 4'-phosphotransferase, EC 2.7.1.33, 2.7.1.34
   ATP + Pantetheine <=> ADP + H+ + Phosphopantetheine  (cytosol)
   Genes: 1597_._137_._peg_._822

9. (R)-4'-Phosphopantothenate:L-cysteine ligase, EC 6.3.2.5, 6.3.2.51
   ATP + L-Cysteine + 4-phosphopantothenate => PPi + AMP + 2 H+ + (R)-4'-Phosphopantothenoyl-L-cysteine  (cytosol)
   Genes: 1597_._137_._peg_._526

10. (R)-Pantoate:NADP+ 2-oxidoreductase, EC 1.1.1.169
   NADP + Pantoate <=> NADPH + H+ + 2-Dehydropantoate  (cytosol)
   Genes: 1597_._137_._peg_._332 or 1597_._137_._peg_._332

11. 5,10-Methylenetetrahydrofolate:3-methyl-2-oxobutanoate hydroxymethyltransferase, EC 2.1.2.11
   H2O + 3-Methyl-2-oxobutanoate + 5-10-Methylenetetrahydrofolate <=> Tetrahydrofolate + 2-Dehydropantoate  (cytosol)
   Genes: 1597_._137_._peg_._646

Genes: 1597_._137_._peg_._526, 1597_._137_._peg_._605, 1597_._137_._peg_._206, 1597_._137_._peg_._1217, 1597_._137_._peg_._822, 1597_._137_._peg_._332, 1597_._137_._peg_._646